One subsystem of Phenylobacterium-zucineum (paromita98/RECONSTRUCTION-OF-GENOME-SCALE-METABOLIC-MODEL), a genome-scale metabolic model of Phenylobacterium zucineum: 9 reactions and 3 genes.

reaction | equation | compartment | EC | gene rule | PMID
L-Arginine amidinohydrolase | H2O + L-Arginine => Ornithine + Urea | cytosol | 3.5.3.1 | - | -
L-Ornithine:2-oxo-acid aminotransferase | 2-Oxoglutarate + Ornithine <=> L-Glutamate + L-Glutamate5-semialdehyde | cytosol | 2.6.1.13 | NC_011144_1_3362538_3361387 or NC_011144_1_3536995_3538185 | -
L-glutamate 5-semialdehyde dehydratase (spontaneous) | L-Glutamate5-semialdehyde => H+ + H2O + 1-Pyrroline-5-carboxylate | cytosol | - | - | -
L-Proline:NAD+ 5-oxidoreductase | 2 H+ + NADH + 1-Pyrroline-5-carboxylate => NAD + L-Proline | cytosol | 1.5.1.2 | - | -
proline oxidase | L-Proline + Ubiquinone-8 => H+ + 1-Pyrroline-5-carboxylate + Ubiquinol-8 | cytosol | 1.5.5.2 | NC_011144_1_338155_341175 | -
L-Proline:NADP+ 5-oxidoreductase | 2 H+ + NADPH + 1-Pyrroline-5-carboxylate => NADP + L-Proline | cytosol | 1.5.1.2 | - | -
L-ornithine:2-oxoglutarate aminotransferase | 2-Oxoglutarate + Ornithine => H+ + H2O + L-Glutamate + 3,4-Dihydro-2H-Pyrrole-2-carboxylate | cytosol | 2.6.1.13 | NC_011144_1_3362538_3361387 or NC_011144_1_3536995_3538185 | -
trans-4-Hydroxy-L-proline:NAD+ 5-oxidoreductase | NAD + trans-4-Hydroxy-L-proline => 2 H+ + NADH + 3-Hydroxy-L-1-pyrroline-5-carboxylate | cytosol | 1.5.1.2 | - | -
trans-4-Hydroxy-L-proline:NADP+ 5-oxidoreductase | NADP + trans-4-Hydroxy-L-proline => 2 H+ + NADPH + 3-Hydroxy-L-1-pyrroline-5-carboxylate | cytosol | 1.5.1.2 | - | -

Genes: NC_011144_1_3362538_3361387, NC_011144_1_3536995_3538185, NC_011144_1_338155_341175

Subsystem: L-arginine degradation VI (arginase 2 pathway)